One subsystem of Core_model_1_0_0_alpha (Subasree514/Flux_Simulations), a genome-scale metabolic model of an organism or community that the file does not name: 13 reactions.

1. Phenylalanine Ammonia Lyase, EC 4.3.1.24
   L-Phenylalanine <-> cinnamate + NH3  (cytoplasm)

2. TRANS-CINNAMATE-4-MONOOXYGENASE-RXN, EC 1.14.13.11
   H+ + cinnamate + NADPH + OXYGEN-MOLECULE -> COUMARATE + H2O + NADP  (cytoplasm)

3. 4-COUMARATE--COA-LIGASE-RXN, EC 6.2.1.12
   COUMARATE + ATP + CO-A -> P-COUMAROYL-COA + PPi + AMP  (cytoplasm)

4. 2.3.1.133-RXN
   P-COUMAROYL-COA + SHIKIMATE -> trans-5-O-(4-coumaroyl)shikimate + CO-A  (cytoplasm)

5. 6.2.1.34-RXN
   CO-A + ATP + FERULIC-ACID -> AMP + PPi + FERULOYL-COA  (cytoplasm)

6. RXN-2621, EC 2.3.1.-
   CO-A + CAFFEOYLSHIKIMATE -> SHIKIMATE + CAFFEOYL-COA  (cytoplasm)

7. RXN-2581, EC 1.14.13.36
   H+ + trans-5-O-(4-coumaroyl)shikimate + NADPH + OXYGEN-MOLECULE -> NADP + CAFFEOYLSHIKIMATE + H2O  (cytoplasm)

8. RXN-1103, EC 1.14.13.-
   H+ + COUMARATE + NADPH + OXYGEN-MOLECULE -> H2O + trans-caffeate + NADP  (cytoplasm)

9. RXN-1104, EC 2.1.1.68
   trans-caffeate + S-ADENOSYLMETHIONINE -> ADENOSYL-HOMO-CYS + H+ + FERULIC-ACID  (cytoplasm)

10. RXN-1121
   H+ + NADPH + FERULIC-ACID + OXYGEN-MOLECULE -> NADP + H2O + 5-HYDROXY-FERULIC-ACID  (cytoplasm)

11. RXN-3422, EC 2.1.1.68
   5-HYDROXY-FERULIC-ACID [cytoplasm] + S-ADENOSYLMETHIONINE [cytoplasm] -> SINAPATE [cytoplasm] + ADENOSYL-HOMO-CYS [cytoplasm] + H+ [vacuole]

12. HYPO Syringaldehyde biosynthesis
   SINAPATE + H2O -> SYRINGALDEHYDE + Acetate  (cytoplasm)

13. HYPO Syringicacid biosynthesis
   H2O + SYRINGALDEHYDE + NAD -> 2 H+ + Syringic acid + NADH  (cytoplasm)

Subsystem: biosynthesisofphenolics